Cardiolipin Biosynthesis CL(i-13:0/a-13:0/i-12:0/i-15:0)[rac] (SMP0357599)

Organism: Homo sapiens
Category: Metabolite Pathway / Metabolic

Description:
Cardiolipin (CL) is an important component of the inner mitochondrial membrane where it constitutes about 20% of the total lipid composition. It is essential for the optimal function of numerous enzymes that are involved in mitochondrial energy metabolism (Wikipedia). Cardiolipin biosynthesis occurs mainly in the mitochondria, but there also exists an alternative synthesis route for CDP-diacylglycerol that takes place in the endoplasmic reticulum. This second route may supplement this pathway. All membrane-localized enzymes are coloured dark green in the image. First, dihydroxyacetone phosphate (or glycerone phosphate) from glycolysis is used by the cytosolic enzyme glycerol-3-phosphate dehydrogenase [NAD(+)] to synthesize sn-glycerol 3-phosphate. Second, the mitochondrial outer membrane enzyme glycerol-3-phosphate acyltransferase esterifies an acyl-group to the sn-1 position of sn-glycerol 3-phosphate to form 1-acyl-sn-glycerol 3-phosphate (lysophosphatidic acid or LPA). Third, the enzyme 1-acyl-sn-glycerol-3-phosphate acyltransferase converts LPA into phosphatidic acid (PA or 1,2-diacyl-sn-glycerol 3-phosphate) by esterifying an acyl-group to the sn-2 position of the glycerol backbone. PA is then transferred to the inner mitochondrial membrane to continue cardiolipin synthesis. Fourth, magnesium-dependent phosphatidate cytidylyltransferase catalyzes the conversion of PA into CDP-diacylglycerol. Fifth, CDP-diacylglycerol--glycerol-3-phosphate 3-phosphatidyltransferase synthesizes phosphatidylglycerophosphate (PGP). Sixth, phosphatidylglycerophosphatase and protein-tyrosine phosphatase dephosphorylates PGP to form phosphatidylglycerol (PG). Last, cardiolipin synthase catalyzes the synthesis of cardiolipin by transferring a phosphatidyl group from a second CDP-diacylglycerol to PG. It requires a divalent metal cation cofactor.

Proteins:
Glycerol-3-phosphate dehydrogenase [NAD(+)], cytoplasmic (GPD1, P21695); 1-Acyl-sn-glycerol-3-phosphate acyltransferase epsilon (AGPAT5, Q9NUQ2); Phosphatidate cytidylyltransferase 2 (CDS2, O95674); CDP-diacylglycerol--glycerol-3-phosphate 3-phosphatidyltransferase, mitochondrial (PGS1, Q32NB8); Phosphatidylglycerophosphatase and protein-tyrosine phosphatase 1 (PTPMT1, Q8WUK0); Cardiolipin synthase (CRLS1, Q9UJA2); Glycerol-3-phosphate acyltransferase

Genes in the diagram:
GPAM

Metabolites:
Anteisotridecanoyl-CoA; CDP-DG(i-12:0/i-15:0); CDP-DG(i-13:0/a-13:0); Coenzyme A; Cytidine monophosphate; Cytidine triphosphate; Dihydroxyacetone phosphate; Glycerol 3-phosphate; Hydrogen Ion; Isotridecanoyl-CoA; LysoPA(i-13:0/0:0); NAD; NADH; PA(i-13:0/a-13:0); PG(16:0/16:0); PGP(i-13:0/a-13:0); Phosphate; Pyrophosphate; Water

Reactions among these elements:
1. Dihydroxyacetone phosphate + NADH => Glycerol 3-phosphate + NAD; catalysed by Glycerol-3-phosphate dehydrogenase [NAD(+)], cytoplasmic (GPD1)
2. Isotridecanoyl-CoA + Glycerol 3-phosphate => Coenzyme A + LysoPA(i-13:0/0:0); catalysed by Glycerol-3-phosphate acyltransferase (GPAM)
3. LysoPA(i-13:0/0:0) + Anteisotridecanoyl-CoA => PA(i-13:0/a-13:0) + Coenzyme A; catalysed by 1-Acyl-sn-glycerol-3-phosphate acyltransferase epsilon (AGPAT5)
4. Cytidine triphosphate + PA(i-13:0/a-13:0) => Pyrophosphate + CDP-DG(i-13:0/a-13:0); catalysed by Phosphatidate cytidylyltransferase 2 (CDS2)
5. CDP-DG(i-13:0/a-13:0) + Glycerol 3-phosphate => PGP(i-13:0/a-13:0) + Cytidine monophosphate; catalysed by CDP-diacylglycerol--glycerol-3-phosphate 3-phosphatidyltransferase, mitochondrial (PGS1)

References:
PMID 16678169, PMID 21173190, PMID 22409430, PMID 16460752, PMID 24549054, PMID 7772607, PMID 14702039, PMID 17974005